Folate biosynthesis in Acinetobacter radioresistens DSM 6976 NBRC 102413 CIP 103788
Subsystem of EMBL GEMs Acinetobacter radioresistens DSM 6976 NBRC 102413 CIP 103788, a genome-scale metabolic model of Acinetobacter radioresistens DSM 6976 NBRC 102413 CIP 103788. It holds 3 reactions and 2 genes.
The model file names no subsystems; reactions are grouped by the subsystem or pathway that their identifiers have in BiGG, VMH, KEGG or MetaCyc, so a group may be only a fragment of its pathway.

1. Dihydroneopterin aldolase
   Dihydroneopterin => Glycolaldehyde + 2 Amino 4 hydroxy 6 hydroxymethyl 7 8 dihydropteridine  (cytosol)

2. Dihydropteroate synthase
   4-Aminobenzoate + 2 Amino 4 hydroxy 6 hydroxymethyl 7 8 dihydropteridine => Dihydropteroate + H2O  (cytosol)
   Genes: WP_005025046.1

3. PABB, EC 2.6.1.85
   Chorismate + Ammonium => 4-amino-4-deoxychorismate + H2O  (cytosol)
   Genes: DOM24_RS12060

Genes: WP_005025046.1, DOM24_RS12060